EMBL GEMs Culturomica massiliensis Marseille P2698: Reactions with no subsystem
Organism: Culturomica massiliensis Marseille P2698
12 reactions and 8 genes.

1. L-alanine dehydrogenase, EC 1.4.1.1
   H+ + Nicotinamide adenine dinucleotide - reduced + Ammonium + Pyruvate => L-Alanine + H2O + Nicotinamide adenine dinucleotide  (cytosol)
   Genes: WP_021988613.1

2. Biomass reaction
   0.000215957 10-Formyltetrahydrofolate + 0.497466 L-Alanine + 0.000215957 S-Adenosyl-L-methionine + 0.286451 L-Arginine + 0.233442 L-Asparagine + 0.233442 L-Aspartate + 52.4155 ATP + 0.00504062 Calcium + 0.00504062 Chloride + 0.000557809 Coenzyme A + 9.68419e-05 Co2+ + 0.129292 CTP + 0.000686609 Cu2+ + 0.0886878 L-Cysteine + 0.0253397 DATP + 0.0261638 DCTP + 0.0261638 DGTP + 0.0253397 DTTP + 0.000215957 Flavin adenine dinucleotide oxidized + 0.00650293 Fe2+ + 0.00756142 Fe3+ + 0.254849 L-Glutamine + 0.254849 L-Glutamate + 0.59329 Glycine + 0.208303 GTP + 47.0666 H2O + 0.0917461 L-Histidine + 0.281354 L-Isoleucine + 0.189029 Potassium + 0.436303 L-Leucine + 0.332324 L-Lysine + 0.148832 L-Methionine + 0.00840103 Magnesium + 0.000215957 5,10-Methylenetetrahydrofolate + 0.000669178 Mn2+ + 9.68419e-05 Menaquinol 8 + 0.00177318 Nicotinamide adenine dinucleotide + 0.000432883 Nicotinamide adenine dinucleotide phosphate + 0.179414 L-Phenylalanine + 0.214074 L-Proline + 0.000215957 Pyridoxal 5'-phosphate + 0.000215957 Riboflavin + 0.208977 L-Serine + 0.004201 Sulfate + 0.000215957 5,6,7,8-Tetrahydrofolate + 0.000215957 Thiamine diphosphate + 0.245675 L-Threonine + 0.0550478 L-Tryptophan + 0.133541 L-Tyrosine + 0.0968419 Undecaprenyl-diphospho-N-acetylmuramoyl-(N-acetylglucosamine)-L-ala-D-glu-meso-2,6-diaminopimeloyl-D-ala-D-ala + 0.139553 UTP + 0.409798 L-Valine + 0.000330231 Zinc => 52.2462 ADP + 52.2462 H+ + 52.242 Phosphate + 0.749462 Diphosphate  (cytosol)

3. Cysteine transaminase irreversible, EC 2.6.1.3
   L-Glutamate + Mercaptopyruvate => 2-Oxoglutarate + L-Cysteine  (cytosol)

4. 3 hydroxyacyl CoA dehydratase  3 hydroxydodecanoyl CoA
   (S)-3-Hydroxydodecanoyl-CoA <=> H2O + Trans Dodec 2 enoyl CoA  (cytosol)

5. 3 hydroxyacyl CoA dehydrogenase  acetoacetyl CoA
   Acetoacetyl-CoA + H+ + Nicotinamide adenine dinucleotide - reduced <=> Nicotinamide adenine dinucleotide + S 3 Hydroxybutyryl CoA  (cytosol)
   Genes: WP_068690833.1

6. 3 hydroxyacyl CoA dehydratase  3 hydroxybutanoyl CoA
   S 3 Hydroxybutyryl CoA <=> Crotonoyl-CoA + H2O  (cytosol)

7. IMP cyclohydrolase, EC 3.5.4.10
   5-Formamido-1-(5-phospho-D-ribosyl)imidazole-4-carboxamide => H2O + IMP  (cytosol)
   Genes: WP_021988701.1

8. 3-ketoacyl-CoA thiolase, EC 2.3.1.9
   3-Oxododecanoyl-CoA + Coenzyme A => Acetyl-CoA + Decanoyl-CoA (n-C10:0CoA)  (cytosol)

9. Pyruvate synthase
   Coenzyme A + Pyruvate + Ferredoxin (oxidized form 4:2) <=> Acetyl-CoA + CO2 + H+ + Ferredoxin (reduced form 4:2)  (cytosol)
   Genes: WP_068689950.1

10. Ferredoxin : nadp reductase
   H+ + Nicotinamide adenine dinucleotide - reduced + 2 Nicotinamide adenine dinucleotide phosphate + Ferredoxin (reduced form 4:2) => Nicotinamide adenine dinucleotide + 2 Nicotinamide adenine dinucleotide phosphate - reduced + Ferredoxin (oxidized form 4:2)  (cytosol)
   Genes: WP_068688708.1

11. Phosphoglycerate kinase
   3-Phospho-D-glyceroyl phosphate + ADP <=> 3-Phospho-D-glycerate + ATP  (cytosol)
   Genes: WP_021989423.1

12. Phosphoglycerate mutase, EC 5.4.2.12
   3-Phospho-D-glycerate <=> D-Glycerate 2-phosphate  (cytosol)
   Genes: WP_021988790.1 or WP_068691543.1

Genes: WP_021988613.1, WP_068688708.1, WP_068690833.1, WP_021988701.1, WP_021989423.1, WP_021988790.1, WP_068691543.1, WP_068689950.1